Pathway: Fc epsilon RI signaling pathway - Canis lupus dingo (dingo)
KEGG pathway clud04664
Organism: Canis lupus dingo (dingo) (Eukaryotes > Animals > Mammals > Carnivora)
Genes are placed on KEGG's reference pathway by orthology. The organism may not use every step.
Class: Organismal Systems > Immune system

Interactions and regulation (reference wiring, genes placed by orthology)
  Key: -> activation, -| inhibition, => induced expression, =| repressed expression, --- binding, -+- dissociation, ..> indirect effect, -/- lost interaction, ... state change.
  125755517 [IGH] -> the complex of FCER1A + FCER1G
  INPP5D -| Phosphatidylinositol-3,4,5-trisphosphate
  Phosphatidylinositol-3,4,5-trisphosphate --- PLCG1/PLCG2
  PLCG1/PLCG2 -> D-myo-Inositol 1,4,5-trisphosphate
  LYN -> FCER1G; BTK; SYK (phosphorylation)
  LYN -| FYN
  BTK -> PLCG1/PLCG2 (phosphorylation)
  FYN -> GAB2 (phosphorylation)
  GAB2 -> PIK3CD group (PIK3CD, PIK3CB, PIK3CA, PIK3R3, PIK3R1, PIK3R2)
  PIK3CD group -> PDPK1; RAC1/RAC2/RAC3
  PDPK1 -> AKT2/AKT3/AKT1
  RAC1/RAC2/RAC3 -> MAP2K4/MAP2K7; MAP2K3/MAP2K6
  MAP2K3/MAP2K6 -> MAPK14 group (MAPK14, MAPK13, MAPK11, MAPK12)
  MAP2K4/MAP2K7 -> MAPK10/MAPK9/MAPK8
  SYK -> PLCG1/PLCG2; PIK3CD group; LCP2; VAV3/VAV1/VAV2; LAT (phosphorylation)
  SYK -> GAB2
  SYK --- FCER1G
  LCP2 -> PLCG1/PLCG2; VAV3/VAV1/VAV2
  VAV3/VAV1/VAV2 -> RAC1/RAC2/RAC3
  LAT -> GRB2
  GRB2 -> SOS2/SOS1
  SOS2/SOS1 -> HRAS/KRAS/NRAS
  HRAS/KRAS/NRAS -> RAF1
  RAF1 -> MAP2K1/MAP2K2
  MAP2K1/MAP2K2 -> MAPK3/MAPK1/112669083 [ERK] (phosphorylation)
  MAPK3/MAPK1/112669083 [ERK] -> PLA2G4A group (PLA2G4A, PLA2G4F, PLA2G4D, PLA2G4E, PLA2G4B)
  PLA2G4A group -> Arachidonate
  125755517 [IGH] -> the complex of FCER1G + FCER1A

Genes
  ALOX5 (112671999): polyunsaturated fatty acid 5-lipoxygenase isoform X1 [K00461; EC 1.13.11.34]
  PIK3CD (112646871): phosphatidylinositol 4,5-bisphosphate 3-kinase catalytic subunit delta isoform isoform X5 [K00922; EC 2.7.1.153]
  PIK3CB (112661215): phosphatidylinositol 4,5-bisphosphate 3-kinase catalytic subunit beta isoform [K00922; EC 2.7.1.153]
  PIK3CA (112662621): phosphatidylinositol 4,5-bisphosphate 3-kinase catalytic subunit alpha isoform [K00922; EC 2.7.1.153]
  PLCG1 (112673956): 1-phosphatidylinositol 4,5-bisphosphate phosphodiesterase gamma-1 isoform X3 [K01116; EC 3.1.4.11]
  PIK3R3 (112642563): phosphatidylinositol 3-kinase regulatory subunit gamma isoform X1 [K02649]
  PIK3R1 (112660199): phosphatidylinositol 3-kinase regulatory subunit alpha isoform X1 [K02649]
  PIK3R2 (112666735): phosphatidylinositol 3-kinase regulatory subunit beta [K02649]
  PRKCA (112652873): protein kinase C alpha type isoform X1 [K02677; EC 2.7.11.13]
  HRAS (112663536): GTPase HRas isoform X1 [K02833]
  INPP5D (112669919): phosphatidylinositol 3,4,5-trisphosphate 5-phosphatase 1 [K03084; EC 3.1.3.86]
  SOS2 (112657995): son of sevenless homolog 2 isoform X1 [K03099]
  SOS1 (112664493): son of sevenless homolog 1 isoform X1 [K03099]
  TNF (112641287): tumor necrosis factor [K03156]
  GRB2 (112672798): growth factor receptor-bound protein 2 [K04364]
  RAF1 (112661394): RAF proto-oncogene serine/threonine-protein kinase isoform X1 [K04366; EC 2.7.11.1]
  MAP2K1 (112675721): dual specificity mitogen-activated protein kinase kinase 1 [K04368; EC 2.7.12.2]
  MAP2K2 (112666294): dual specificity mitogen-activated protein kinase kinase 2 isoform X1 [K04369; EC 2.7.12.2]
  MAPK3 (112640050): mitogen-activated protein kinase 3 isoform X1 [K04371; EC 2.7.11.24]
  112669083: mitogen-activated protein kinase 3-like [K04371; EC 2.7.11.24]
  MAPK1 (112677029): mitogen-activated protein kinase 1 [K04371; EC 2.7.11.24]
  RAC1 (112646333): ras-related C3 botulinum toxin substrate 1 isoform X2 [K04392]
  MAP2K4 (112647348): dual specificity mitogen-activated protein kinase kinase 4 isoform X1 [K04430; EC 2.7.12.2]
  MAP2K7 (112666418): dual specificity mitogen-activated protein kinase kinase 7 isoform X1 [K04431; EC 2.7.12.2]
  MAP2K3 (112647216): dual specificity mitogen-activated protein kinase kinase 3 [K04432; EC 2.7.12.2]
  MAP2K6 (112652877): dual specificity mitogen-activated protein kinase kinase 6 isoform X1 [K04433; EC 2.7.12.2]
  MAPK10 (112645941): mitogen-activated protein kinase 10 isoform X1 [K04440; EC 2.7.11.24]
  MAPK9 (112659577): mitogen-activated protein kinase 9 isoform X1 [K04440; EC 2.7.11.24]
  MAPK8 (112671968): mitogen-activated protein kinase 8 isoform X3 [K04440; EC 2.7.11.24]
  MAPK14 (112641479): mitogen-activated protein kinase 14 isoform X1 [K04441; EC 2.7.11.24]
  MAPK13 (112641481): mitogen-activated protein kinase 13 [K04441; EC 2.7.11.24]
  MAPK11 (112665560): mitogen-activated protein kinase 11 isoform X3 [K04441; EC 2.7.11.24]
  MAPK12 (112665622): mitogen-activated protein kinase 12 isoform X2 [K04441; EC 2.7.11.24]
  AKT2 (112645463): RAC-beta serine/threonine-protein kinase isoform X1 [K04456; EC 2.7.11.1]
  AKT3 (112648737): RAC-gamma serine/threonine-protein kinase isoform X1 [K04456; EC 2.7.11.1]
  AKT1 (112658031): RAC-alpha serine/threonine-protein kinase [K04456; EC 2.7.11.1]
  CSF2 (112650098): granulocyte-macrophage colony-stimulating factor [K05427]
  IL5 (112650471): interleukin-5 [K05428]
  IL13 (112649805): interleukin-13 [K05435]
  FYN (112658623): tyrosine-protein kinase Fyn isoform X1 [K05703; EC 2.7.10.2]
  VAV3 (112640748): guanine nucleotide exchange factor VAV3 isoform X1 [K05730]
  VAV1 (112666384): proto-oncogene vav isoform X1 [K05730]
  VAV2 (112677396): guanine nucleotide exchange factor VAV2 isoform X8 [K05730]
  LYN (112678466): tyrosine-protein kinase Lyn isoform X1 [K05854; EC 2.7.10.2]
  SYK (112644845): tyrosine-protein kinase SYK isoform X3 [K05855; EC 2.7.10.2]
  PLCG2 (112646723): 1-phosphatidylinositol 4,5-bisphosphate phosphodiesterase gamma-2 [K05859; EC 3.1.4.11]
  PDPK1 (112640520): 3-phosphoinositide-dependent protein kinase 1 isoform X1 [K06276; EC 2.7.11.1]
  125755517: immunoglobulin gamma-1 heavy chain-like [K06856]
  LCP2 (112651258): lymphocyte cytosolic protein 2 [K07361]
  LAT (112640021): linker for activation of T cells family member 1 [K07362]
  BTK (112649417): tyrosine-protein kinase BTK isoform X2 [K07370; EC 2.7.10.2]
  KRAS (112665533): GTPase KRas isoform X1 [K07827]
  NRAS (112664166): GTPase NRas [K07828]
  RAC2 (112668452): ras-related C3 botulinum toxin substrate 2 isoform X1 [K07860]
  RAC3 (112672959): ras-related C3 botulinum toxin substrate 3 isoform X1 [K07861]
  FCER1G (112643026): high affinity immunoglobulin epsilon receptor subunit gamma [K07983]
  FCER1A (112642956): high affinity immunoglobulin epsilon receptor subunit alpha [K08089]
  GAB2 (112642111): GRB2-associated-binding protein 2 [K08091]
  PLA2G4A (112648524): cytosolic phospholipase A2 isoform X1 [K16342; EC 3.1.1.4]
  PLA2G4F (112676070): cytosolic phospholipase A2 zeta [K16342; EC 3.1.1.4]
  PLA2G4D (112676071): cytosolic phospholipase A2 delta [K16342; EC 3.1.1.4]
  PLA2G4E (112676072): cytosolic phospholipase A2 epsilon isoform X1 [K16342; EC 3.1.1.4]
  PLA2G4B (112676074): cytosolic phospholipase A2 beta isoform X1 [K16342; EC 3.1.1.4]
  ALOX5AP (112669456): arachidonate 5-lipoxygenase-activating protein [K20735]
